# Glyoxylate and dicarboxylate metabolism - Methanosarcina barkeri Wiesmoor
KEGG pathway mbw00630
Organism: Methanosarcina barkeri Wiesmoor (Prokaryotes > Archaea > Methanobacteriota > Methanosarcina)
Projected from a reference pathway through KEGG orthologs, so not all of it need apply to this organism.
Class: Metabolism > Carbohydrate metabolism

[Glyoxylate cycle (module M00012, partly present)]
1. Acetyl-CoA + Oxaloacetate <=> Citrate. Citrate + CoA <=> Acetyl-CoA + H2O + Oxaloacetate (R00351, EC 2.3.3.1). Catalysed by citrate synthase: MSBRW_0286.
2. Citrate <=> cis-Aconitate. Citrate <=> cis-Aconitate + H2O (R01325, EC 4.2.1.3). Catalysed by aconitate hydratase: MSBRW_0287.
3. cis-Aconitate <=> Isocitrate. Isocitrate <=> cis-Aconitate + H2O (R01900, EC 4.2.1.3). Catalysed by aconitate hydratase: MSBRW_0287.
4. Isocitrate => Glyoxylate. Reaction R00479. No gene is listed for this step.
5. Acetyl-CoA + Glyoxylate => (S)-Malate. Reaction R00472 or R00473 then R10612. No gene is listed for this step.
6. (S)-Malate <=> Oxaloacetate. (S)-Malate + NAD+ <=> Oxaloacetate + NADH + H+ (R00342, EC 1.1.1.37). Catalysed by malate dehydrogenase: MSBRW_2990.

[Further reactions]
  Acetyl-CoA => Acetoacetyl-CoA. 2 Acetyl-CoA <=> CoA + Acetoacetyl-CoA (R00238, EC 2.3.1.9). Catalysed by acetyl-CoA C-acetyltransferase: MSBRW_0454.
  D-Ribulose 1,5-bisphosphate => 2-Phosphoglycolate + 3-Phospho-D-glycerate. D-Ribulose 1,5-bisphosphate + Oxygen <=> 3-Phospho-D-glycerate + 2-Phosphoglycolate (R03140, EC 4.1.1.39). Catalysed by ribulose-bisphosphate carboxylase large chain: MSBRW_0096.
  2-Phosphoglycolate => Glycolate. 2-Phosphoglycolate + H2O <=> Glycolate + Orthophosphate (R01334, EC 3.1.3.18). Catalysed by phosphoglycolate phosphatase: MSBRW_1998; phosphoglycolate phosphatase: MSBRW_2408.
  Glycolate + Oxygen <=> Glyoxylate + Hydrogen peroxide (R00475, EC 1.1.3.15). Catalysed by glycolate dehydrogenase FAD-linked subunit: MSBRW_0047.
  Hydrogen peroxide => Oxygen. 2 Hydrogen peroxide <=> Oxygen + 2 H2O (R00009, EC 1.11.1.6). Catalysed by catalase: MSBRW_0188.
  Glycine => L-Serine. 5,10-Methylenetetrahydrofolate + Glycine + H2O <=> Tetrahydrofolate + L-Serine (R00945, EC 2.1.2.1). Catalysed by glycine hydroxymethyltransferase: MSBRW_2428.
  Glycolate => Glyoxylate. Glycolate + Acceptor <=> Glyoxylate + Reduced acceptor (R00476, EC 1.1.99.14). Catalysed by glycolate dehydrogenase FAD-linked subunit: MSBRW_0047.
  L-Glutamate => L-Glutamine. ATP + L-Glutamate + Ammonia <=> ADP + Orthophosphate + L-Glutamine (R00253, EC 6.3.1.2). Catalysed by glutamine synthetase: MSBRW_0337, MSBRW_2561.
  Acetate => Acetyl-CoA. ATP + Acetate + CoA <=> AMP + Diphosphate + Acetyl-CoA (R00235, EC 6.2.1.1). Catalysed by acetyl-CoA synthetase: MSBRW_2569.
  N-Formylderivatives => Formate. L-Formylkynurenine + H2O <=> Formate + L-Kynurenine (R01959, EC 3.5.1.9). Catalysed by arylformamidase: MSBRW_0746.

[Modules complete in this genome]
  Pentose bisphosphate pathway (nucleoside degradation), archaea, nucleoside/NMP => 3-PGA/glycerone phosphate (M00968)
